One subsystem of Zea_mays_SEED_model (pascalschlaepferprivate/fba_model_tests), a genome-scale metabolic model of Zea mays: 3 reactions and 10 genes.
The model file names no subsystems; reactions are grouped by the subsystem or pathway that their identifiers have in BiGG, VMH, KEGG or MetaCyc, so a group may be only a fragment of its pathway.

1. RXN-9673, EC 6.2.1.3
   ATP + CoA + Linoleate => PPi + AMP + Linoleoyl-CoA  (stroma_0)
   Genes: LOC103640823 [GRMZM2G118286] or GRMZM2G112539 or LOC100281457 [GRMZM5G812228] or LOC100281538 [GRMZM2G176546] or LOC103632349 [GRMZM2G002614] or LOC100383523 [GRMZM2G152127] or LOC100281546 [GRMZM2G059381] or LOC100281785 [GRMZM2G104847] or LOC103632349 [GRMZM5G861300] or LOC100285568 [GRMZM2G079236] or LOC103654554 [GRMZM2G117064]

2. RXN-9673, EC 6.2.1.3
   ATP + CoA + Linoleate => PPi + AMP + Linoleoyl-CoA  (endoplasmic_Reticulum_0)
   Genes: LOC103640823 [GRMZM2G118286] or GRMZM2G112539 or LOC100281457 [GRMZM5G812228] or LOC103632349 [GRMZM2G002614] or LOC100281538 [GRMZM2G176546] or LOC100383523 [GRMZM2G152127] or LOC100281546 [GRMZM2G059381] or LOC103632349 [GRMZM5G861300] or LOC100281785 [GRMZM2G104847] or LOC100285568 [GRMZM2G079236] or LOC103654554 [GRMZM2G117064]

3. RXN-9673, EC 6.2.1.3
   ATP + CoA + Linoleate => PPi + AMP + Linoleoyl-CoA  (peroxisome_0)
   Genes: LOC103654554 [GRMZM2G117064] or LOC100285568 [GRMZM2G079236] or LOC103632349 [GRMZM5G861300] or LOC100281785 [GRMZM2G104847] or LOC100281546 [GRMZM2G059381] or LOC100383523 [GRMZM2G152127] or LOC103632349 [GRMZM2G002614] or LOC100281538 [GRMZM2G176546] or LOC100281457 [GRMZM5G812228] or GRMZM2G112539 or LOC103640823 [GRMZM2G118286]

Genes: LOC103640823, GRMZM2G112539, LOC100281457, LOC100281538, LOC103632349, LOC100383523, LOC100281546, LOC100281785, LOC100285568, LOC103654554

Subsystem: gamma-linolenate biosynthesis II (animals)